SRR9206504.asm1 (Gibbons-Lab/2021_microbiome_course_data): Amino Acid Metabolism
Organism: an organism or community that the file does not name
53 reactions and 24 genes.
The model file names no subsystems; reactions are grouped by the subsystem or pathway that their identifiers have in BiGG, VMH, KEGG or MetaCyc, so a group may be only a fragment of its pathway.

1. 2-Acetolactate methylmutase
   (S)-2-Acetolactate => 2-Oxo-3-hydroxyisovalerate  (cytosol)
   Genes: k141_33_140

2. (R)-2,3-Dihydroxy-3-methylbutanoate:NADP+ oxidoreductase
   (R)-2,3-Dihydroxy-3-methylbutanoate + NADP+ <=> 2-Oxo-3-hydroxyisovalerate + H+ + NADPH  (cytosol)
   Genes: k141_33_140

3. 2 methylbutanal dehydrogenase acid forming
   2 methylbutyraldehyde + H2O + NAD+ <=> 2 methyl butanoic acid + 2 H+ + NADH  (cytosol)

4. 2 methylbutanoic acid transport H symport
   2 methyl butanoic acid [cytosol] + H+ [cytosol] <=> 2 methyl butanoic acid [extracellular space] + H+ [extracellular space]

5. Acetolactate synthase, EC 2.2.1.6
   (S)-2-Acetolactate + Thiamine diphosphate <=> Hydroxy ethyl Thiamin diphosphate + Pyruvate  (cytosol)
   Genes: k141_33_143

6. O3-Acetyl-L-serine acetate-lyase (adding hydrogen sulfide)
   O-Acetyl-L-serine + Reduced thioredoxin + Thiosulfate => Acetate + L-Cysteine + Sulfite + Oxidized thioredoxin + H+  (cytosol)
   Genes: k141_11_144

7. Aspartate transaminase
   2-Oxoglutarate + L-Cysteine => L-Glutamate + Mercaptopyruvate  (cytosol)
   Genes: k141_78_6

8. Aminopeptidase
   Ala L glu L + H2O <=> L-Alanine + L-Glutamate  (cytosol)
   Genes: k141_33_74

9. L-alanine dehydrogenase, EC 1.4.1.1
   L-Alanine + H2O + NAD+ => H+ + NADH + Ammonium + Pyruvate  (cytosol)
   Genes: k141_32_20

10. Aminopeptidase
   Ala-Gln + H2O <=> L-Alanine + L-Glutamine  (cytosol)
   Genes: k141_33_74

11. Aminopeptidase
   Ala L asp L + H2O <=> L-Alanine + L-Aspartate  (cytosol)
   Genes: k141_33_74

12. Aminopeptidase
   H2O + H+ + Met L ala L C8H16N2O3S <=> L-Alanine + L-Methionine  (cytosol)
   Genes: k141_33_74

13. Aminopeptidase
   Ala-L-Thr-L + H2O <=> L-Alanine + L-Threonine  (cytosol)
   Genes: k141_33_74

14. Aminopeptidase
   L-alanylglycine + H2O <=> L-Alanine + Glycine  (cytosol)
   Genes: k141_33_74

15. Aminopeptidase
   Ala-Leu + H2O <=> L-Alanine + L-Leucine  (cytosol)
   Genes: k141_33_74

16. Aminopeptidase
   Ala-His + H2O <=> L-Alanine + L-Histidine  (cytosol)
   Genes: k141_33_74

17. Gly-Leu aminopeptidase
   Gly-Leu + H2O <=> Glycine + L-Leucine + H+  (cytosol)
   Genes: k141_33_74

18. Aminopeptidase
   Gly asn L + H2O <=> L-Asparagine + Glycine  (cytosol)
   Genes: k141_33_74

19. Aminopeptidase
   Gly asp L + H2O <=> L-Aspartate + Glycine  (cytosol)
   Genes: k141_33_74

20. Argininosuccinate synthase, reversible
   L-Aspartate + ATP + L-Citrulline => AMP + N(omega)-(L-Arginino)succinate + Diphosphate + H+  (cytosol)
   Genes: k141_82_413

21. L-Aspartate 2-oxoglutarate aminotransferase
   L-Arogenate + Oxaloacetate <=> L-Aspartate + Prephenate + H+  (cytosol)
   Genes: k141_9_103

22. Aminopeptidase
   Gly-Gln + H2O <=> L-Glutamine + Glycine  (cytosol)
   Genes: k141_33_74

23. Carbamoyl-phosphate synthase (glutamine-hydrolysing)
   2 ATP + L-Glutamine + H2O + Bicarbonate => 2 ADP + Carbamoyl phosphate + L-Glutamate + 2 H+ + Phosphate  (cytosol)
   Genes: k141_9_113 and k141_9_114

24. Aminopeptidase
   Gly glu L + H2O <=> L-Glutamate + Glycine  (cytosol)
   Genes: k141_33_74

25. Aminopeptidase
   Gly-Met + H2O <=> Glycine + L-Methionine  (cytosol)
   Genes: k141_33_74

26. Gly-Cys aminopeptidase
   Gly-Cys + H2O <=> L-Cysteine + Glycine + H+  (cytosol)
   Genes: k141_33_74

27. Gly-Phe aminopeptidase
   Gly-Phe + H2O <=> Glycine + L-Phenylalanine + H+  (cytosol)
   Genes: k141_33_74

28. Gly-Try aminopeptidase
   Gly-Tyr + H2O <=> Glycine + L-Tyrosine + H+  (cytosol)
   Genes: k141_33_74

29. Aminopeptidase
   Gly pro L C7H12N2O3 + H2O => Glycine + H+ + L-Proline  (cytosol)
   Genes: k141_33_74

30. Aminopeptidase
   H2O + Lysine-glutamine-glycine tripeptide => L-Glutamate + Glycine + L-Lysine  (cytosol)
   Genes: k141_33_74

31. Aminopeptidase
   Glycine-glycine-glutamine tripeptide + H2O => L-Glutamine + 2 Glycine  (cytosol)
   Genes: k141_33_74

32. Aminopeptidase
   H2O + Serine-glutamine-glycine tripeptide => L-Glutamate + Glycine + L-Serine  (cytosol)
   Genes: k141_33_74

33. Aspartate-semialdehyde dehydrogenase
   4-Phospho-L-aspartate + NADPH + H+ <=> L-Aspartate 4-semialdehyde + NADP+ + Phosphate  (cytosol)
   Genes: k141_82_286

34. Carboxyspermidine dehydrogenase, EC 1.5.1.43
   L-Aspartate 4-semialdehyde + H+ + NADPH + Putrescine => Carboxyspermidine + H2O + NADP+  (cytosol)
   Genes: k141_39_74

35. Carboxynorspermidine decarboxylase, EC 4.1.1.96
   Carboxyspermidine + H+ => CO2 + Spermidine  (cytosol)
   Genes: k141_53_100

36. Chorismate synthase
   5-O-(1-Carboxyvinyl)-3-phosphoshikimate => Chorismate + Phosphate  (cytosol)
   Genes: k141_33_150

37. Cystathionine gamma-lyase
   O-Acetyl-L-serine + L-Homocysteine => Acetate + L-Cystathionine + H+  (cytosol)
   Genes: k141_84_28

38. 3-deoxy-D-arabino-heptulosonate 7-phosphate synthetase
   D-Erythrose 4-phosphate + H2O + Phosphoenolpyruvate => 2-Dehydro-3-deoxy-D-arabino-heptonate 7-phosphate + Phosphate  (cytosol)
   Genes: k141_91_70

39. Homocitrate synthase
   Acetyl-CoA + 2-Oxoglutarate + H2O + 2 H+ => CoA + 2 Hydroxybutane 1 2 4 tricarboxylate C7H7O7  (cytosol)
   Genes: k141_60_2 or k141_60_5

40. 3-isopropylmalate dehydrogenase
   3-Carboxy-2-hydroxy-4-methylpentanoate + NAD+ => (2S)-2-isopropyl-3-oxosuccinate + H+ + NADH  (cytosol)
   Genes: k141_60_6

41. (2S)-2-isopropyl-3-oxosuccinate decarboxylation (spontaneous)
   (2S)-2-isopropyl-3-oxosuccinate + H+ => 4-Methyl-2-oxopentanoate + CO2  (cytosol)

42. LL-diaminopimelate aminotransferase, EC 2.6.1.83
   LL-2,6-Diaminoheptanedioate + 2-Oxoglutarate => L-Glutamate + H2O + H+ + 2,3,4,5-Tetrahydrodipicolinate  (cytosol)
   Genes: k141_9_103

43. L-Histidinol NAD oxidoreductase
   L-Histidinol + NAD+ => H+ + L-Histidinal + NADH  (cytosol)
   Genes: k141_10_37

44. L-Histidinal NAD oxidoreductase
   H2O + L-Histidinal + NAD+ => 2 H+ + L-Histidine + NADH  (cytosol)
   Genes: k141_10_37

45. Phosphoribosyl-ATP pyrophosphatase
   H2O + 1-(5-Phosphoribosyl)-ATP => Diphosphate + 1-(5-Phosphoribosyl)-AMP + H+  (cytosol)
   Genes: k141_34_22

46. 2 oxobutanoyl coa phosphotransacetylation
   2-Methylbutanoyl-CoA + Phosphate => 2 methylbutanoyl p + CoA  (cytosol)
   Genes: k141_82_313

47. 2 methylbutanoyl p acyl kinase
   2 methylbutanoyl p + ADP => 2 methyl butanoic acid + ATP  (cytosol)
   Genes: k141_82_314

48. Isovaleryl coa phosphotransacetylation
   Isovaleryl-CoA + Phosphate => CoA + Isovaleryl phosphate  (cytosol)
   Genes: k141_82_313

49. Isovaleryl p acyl kinase
   ADP + Isovaleryl phosphate => 3 methylbutanoic acid + ATP  (cytosol)
   Genes: k141_82_314

50. Isobutyryl phosphotransacetylase
   Isobutyryl-CoA + Phosphate => CoA + Isobutyryl phosphate  (cytosol)
   Genes: k141_82_313

51. Isobutyryl p acyl kinase
   ADP + Isobutyryl phosphate => 2 methylpropanoic acid + ATP  (cytosol)
   Genes: k141_82_314

52. 2 methylpropanoic acid transport H symport
   2 methylpropanoic acid [cytosol] + H+ [cytosol] <=> 2 methylpropanoic acid [extracellular space] + H+ [extracellular space]

53. Shikimate kinase
   ATP + Shikimate => ADP + Shikimate 5-phosphate + H+  (cytosol)
   Genes: k141_82_53